88431.0 (lanl/friendlyNets): Peptidoglycan biosynthesis
Organism: Dorea longicatena
7 reactions and 5 genes.
The model file names no subsystems; reactions are grouped by the subsystem or pathway that their identifiers have in BiGG, VMH, KEGG or MetaCyc, so a group may be only a fragment of its pathway.

- Ala-Ala + UDP-N-acetylmuramoyl-L-alanyl-gamma-D-glutamyl-L-lysine + ATP → ADP + Phosphate + H+ + UDPMurAc(oyl-L-Ala-D-gamma-Glu-L-Lys-D-Ala-D-Ala) in the cytosol. UDP-N-acetylmuramoyl-L-alanyl-D-glutamyl-L-lysine:alanyl-D-alanine (EC 6.3.2.10), encoded by WP_117598591.1.
- Undecaprenylphosphate + UDPMurAc(oyl-L-Ala-D-gamma-Glu-L-Lys-D-Ala-D-Ala) ⇌ MurAc(oyl-L-Ala-D-gamma-Glu-L-Lys-D-Ala-D-Ala)-diphospho- undecaprenol + UMP in the cytosol. UDPMurAc(oyl-L-Ala-D-gamma-Glu-L-Lys-D-Ala-D-Ala):undecaprenyl-phosphate phospho-N-acetylmuramoyl-pentapeptide-transferase (EC 2.7.8.13), encoded by WP_028086711.1.
- UDP-N-acetylmuramoyl-L-alanyl-D-glutamyl-6-carboxy-L-lysyl-D-alanyl- D-alanine + Undecaprenylphosphate ⇌ UMP + Undecaprenyl-diphospho-N-acetylmuramoyl-L-alanyl-D-glutamyl-meso-2-6-diaminopimeloyl-D-alanyl-D-alanine in the cytosol. UDP-N-acetylmuramoyl-L-alanyl-gamma-D-glutamyl-meso-2,6-diaminopimeloyl-D-alanyl-D-alanine:undecaprenyl-phosphate phospho-N-acetylmuramoyl-pentapeptide-transferase (EC 2.7.8.13), encoded by WP_028086711.1.
- UDP-N-acetylglucosamine + Undecaprenyl-diphospho-N-acetylmuramoyl-L-alanyl-D-glutamyl-meso-2-6-diaminopimeloyl-D-alanyl-D-alanine ⇌ UDP + Undecaprenyl-diphospho-N-acetylmuramoyl--N-acetylglucosamine-L-ala-D-glu-meso-2-6-diaminopimeloyl-D-ala-D-ala in the cytosol. UDP-N-acetyl-D-glucosamine:undecaprenyl-diphospho-N-acetylmuramoyl-L-alanyl-gamma-D-glutamyl-meso-2,6-diaminopimeloyl-D-alanyl-D-alanine 4-beta-N-acetylglucosaminlytransferase (EC 2.4.1.227), encoded by WP_195257079.1.
- UDP-N-acetylglucosamine + MurAc(oyl-L-Ala-D-gamma-Glu-L-Lys-D-Ala-D-Ala)-diphospho- undecaprenol ⇌ UDP + Undecaprenyl-diphospho-N-acetylmuramoyl-(N-acetylglucosamine)-L-alanyl-gamma-D-glutamyl-L-lysyl-D-alanyl-D-alanine in the cytosol. UDP-N-acetyl-D-glucosamine:N-acetyl-alpha-D-muramyl(oyl-L-Ala-gamma-D-Glu-L-Lys-D-Ala-D-Ala)-diphosphoundecaprenol 4-beta-N-acetylglucosaminlytransferase (EC 2.4.1.227), encoded by WP_195257079.1.
- Undecaprenyl-diphospho-N-acetylmuramoyl-(N-acetylglucosamine)-L-alanyl-gamma-D-glutamyl-L-lysyl-D-alanyl-D-alanine + ATP + NH3 → Undecaprenyl-diphospho-N-acetylmuramoyl-(N-acetylglucosamine)-L-alanyl-D-isoglutaminyl-L-lysyl-D-alanyl-D-alanine + ADP + Phosphate + H+ in the cytosol. Undecaprenyl-diphospho-N-acetylmuramoyl-(N-acetylglucosamine)-L-alanyl-gamma-D-glutamyl-L-lysyl-D-alanyl-D-alanine:ammonia ligase (ADP-forming) (EC 6.3.5.-), encoded by WP_117597959.1.
- H2O + Bactoprenyl diphosphate → Phosphate + 2 H+ + Undecaprenylphosphate in the cytosol. Undecaprenyl-diphosphate phosphohydrolase (EC 3.6.1.27), encoded by WP_055283744.1.

Genes: WP_195257079.1, WP_028086711.1, WP_117597959.1, WP_117598591.1, WP_055283744.1